One subsystem of iOpol_ita (iAMB-RWTH-Aachen/Opol-GSMM), a genome-scale metabolic model of an organism or community that the file does not name: 3 reactions and 3 genes.
The model file names no subsystems; reactions are grouped by the subsystem or pathway that their identifiers have in BiGG, VMH, KEGG or MetaCyc, so a group may be only a fragment of its pathway.

1. Electron transfer flavoprotein-ubiquinone oxidoreductase, EC 1.5.5.1
   Ubiquinone-6 + Reduced electron-transferring flavoprotein ⇌ Ubiquinol-6 + Electron-transferring flavoprotein  (mitochondrion)
   Genes: OGAPODRAFT_101292
   Note: NOTES: PAS_chr1-4_0058

2. fatty-acyl-ACP hydrolase, EC 2.3.1.85
   H2O + Dodecanoyl-ACP ⇌ H+ + Dodecanoate + acyl carrier protein  (cytosol)
   Genes: OGAPODRAFT_89872 and OGAPODRAFT_16241
   Note: NOTES: PAS_chr1-1_0008 and PAS_chr1-4_0295

3. fatty-acyl-ACP hydrolase, EC 2.3.1.85
   H2O + Palmitoyl-ACP ⇌ H+ + Hexadecanoate + acyl carrier protein  (cytosol)
   Genes: OGAPODRAFT_89872 and OGAPODRAFT_16241
   Note: NOTES: PAS_chr1-1_0008 and PAS_chr1-4_0295

Genes: OGAPODRAFT_101292, OGAPODRAFT_89872, OGAPODRAFT_16241

Subsystem: Fatty acid oxidation